Path2Models BMID000000141775: Penicillin and cephalosporin biosynthesis
Organism: Bifidobacterium longum subsp. longum (strain JDM301)
1 reaction and 1 gene.
The model assigns no subsystems; reactions are grouped by the KEGG pathway of their KEGG reaction, so a group may be only a fragment of its pathway. Arrows are two-way because the pipeline did not curate directions.

1. Penicillin hydrolase (MNXR60099_i), EC 3.5.2.6
   H2O + penicillin ⇌ penicilloic acid  (intracellular)
   Genes: BLJ_0695